AGORA2 Actinomyces naeslundii str Howell 279: Nucleotide salvage pathway
Organism: Actinomyces naeslundii str Howell 279
4 reactions and 4 genes.

1. Adenine Phosphoribosyltransferase (ADPT), EC 2.4.2.7, 2.4.2.8
   Adenine + 5-Phospho-alpha-D-ribose 1-diphosphate -> AMP + Diphosphate  (cytosol)
   Genes: g.24325.CDS.2398

2. Guanine Phosphoribosyltransferase (GUAPRT), EC 2.4.2.22, 2.4.2.7, 2.4.2.8
   Guanine + 5-Phospho-alpha-D-ribose 1-diphosphate -> GMP + Diphosphate  (cytosol)
   Genes: g.24325.CDS.290

3. Hypoxanthine Phosphoribosyltransferase (Hypoxanthine) (HXPRT), EC 2.4.2.8
   Hypoxanthine + 5-Phospho-alpha-D-ribose 1-diphosphate -> IMP + Diphosphate  (cytosol)
   Genes: g.24325.CDS.290

4. uracil phosphoribosyltransferase (UPPRT), EC 2.4.2.9
   5-Phospho-alpha-D-ribose 1-diphosphate + uracil -> Diphosphate + UMP  (cytosol)
   Genes: g.24325.CDS.1569 and (g.24325.CDS.1569 or g.24325.CDS.121)

Genes: g.24325.CDS.2398, g.24325.CDS.290, g.24325.CDS.1569, g.24325.CDS.121